Cardiolipin Biosynthesis CL(11:0/a-13:0/i-14:0/22:0) (SMP0260361)

Organism: Mus musculus
Category: Metabolite Pathway / Metabolic

Description:
Cardiolipin (CL) is an important component of the inner mitochondrial membrane where it constitutes about 20% of the total lipid composition. It is essential for the optimal function of numerous enzymes that are involved in mitochondrial energy metabolism (Wikipedia). Cardiolipin biosynthesis occurs mainly in the mitochondria, but there also exists an alternative synthesis route for CDP-diacylglycerol that takes place in the endoplasmic reticulum. This second route may supplement this pathway. All membrane-localized enzymes are coloured dark green in the image. First, dihydroxyacetone phosphate (or glycerone phosphate) from glycolysis is used by the cytosolic enzyme glycerol-3-phosphate dehydrogenase [NAD(+)] to synthesize sn-glycerol 3-phosphate. Second, the mitochondrial outer membrane enzyme glycerol-3-phosphate acyltransferase esterifies an acyl-group to the sn-1 position of sn-glycerol 3-phosphate to form 1-acyl-sn-glycerol 3-phosphate (lysophosphatidic acid or LPA). Third, the enzyme 1-acyl-sn-glycerol-3-phosphate acyltransferase converts LPA into phosphatidic acid (PA or 1,2-diacyl-sn-glycerol 3-phosphate) by esterifying an acyl-group to the sn-2 position of the glycerol backbone. PA is then transferred to the inner mitochondrial membrane to continue cardiolipin synthesis. Fourth, magnesium-dependent phosphatidate cytidylyltransferase catalyzes the conversion of PA into CDP-diacylglycerol. Fifth, CDP-diacylglycerol--glycerol-3-phosphate 3-phosphatidyltransferase synthesizes phosphatidylglycerophosphate (PGP). Sixth, phosphatidylglycerophosphatase and protein-tyrosine phosphatase dephosphorylates PGP to form phosphatidylglycerol (PG). Last, cardiolipin synthase catalyzes the synthesis of cardiolipin by transferring a phosphatidyl group from a second CDP-diacylglycerol to PG. It requires a divalent metal cation cofactor.

Proteins:
Glycerol-3-phosphate dehydrogenase [NAD(+)], cytoplasmic (Gpd1, P13707); Glycerol-3-phosphate dehydrogenase [NAD(+)], cytoplasmic (Gpd1, Q5DTS5); 1-Acyl-sn-glycerol-3-phosphate acyltransferase epsilon (Agpat5, Q9D1E8); 1-acyl-sn-glycerol-3-phosphate acyltransferase epsilon (Agpat5, Q8CGN6); Phosphatidate cytidylyltransferase 2 (Cds2, Q99L43); Phosphatidate cytidylyltransferase 2 (Cds2, Q6NSU1); CDP-diacylglycerol--glycerol-3-phosphate 3-phosphatidyltransferase, mitochondrial (Pgs1, Q8BHF7); CDP-diacylglycerol--glycerol-3-phosphate 3-phosphatidyltransferase, mitochondrial (Pgs1, Q8R4R7); Phosphatidylglycerophosphatase and protein-tyrosine phosphatase 1 (Ptpmt1, Q66GT5); Phosphatidylglycerophosphatase and protein-tyrosine phosphatase 1 (Ptpmt1, Q9D622); Glycerol-3-phosphate acyltransferase; Cardiolipin synthase

Genes in the diagram:
Gpam, Crls1

Metabolites:
Anteisotridecanoyl-CoA; Coenzyme A; Cytidine monophosphate; Cytidine triphosphate; Dihydroxyacetone phosphate; Glycerol 3-phosphate; Hydrogen Ion; NAD; NADH; PG(16:0/16:0); Phosphate; Pyrophosphate; Undecanoyl-CoA; Water

Reactions among these elements:
1. Dihydroxyacetone phosphate + NADH => Glycerol 3-phosphate + NAD; enzyme: Glycerol-3-phosphate dehydrogenase [NAD(+)], cytoplasmic (Gpd1)

References:
PMID 3027100, PMID 3755721, PMID 3015943, PMID 1721057, PMID 16682971, PMID 16141072